Model Exported from COBRA Toolbox (bnsb-lab-iith/NAViFluX): Transporters pathway (part 4 of 5)
Organism: an organism or community that the file does not name
682 reactions and 152 genes.

448. 1.0 Homocarnosine (cytop) => 1.0 Homocarnosine (extr)
   Homocarnosine [cytosol] -> Homocarnosine [unknownCompartment2]
   Genes: CNAG_05352

449. 1.0 L-Threonine (cytop) + 1.0 H+ (cytop) => 1.0 L-Threonine (extr) + 1.0 H+ (extr)
   H+ [cytosol] + L-Threonine [cytosol] -> H+ [unknownCompartment2] + L-Threonine [unknownCompartment2]
   Genes: CNAG_01904

450. 1.0 L-Threonine (extr) + 1.0 H+ (extr) => 1.0 L-Threonine (cytop) + 1.0 H+ (cytop)
   H+ [unknownCompartment2] + L-Threonine [unknownCompartment2] -> H+ [cytosol] + L-Threonine [cytosol]
   Genes: CNAG_02539 or CNAG_05737 or CNAG_01118 or CNAG_07367 or CNAG_07449 or CNAG_07449 or CNAG_07902 or CNAG_07902 or CNAG_05345 or CNAG_05345

451. 1.0 L-Threonine (extr) => 1.0 L-Threonine (cytop)
   L-Threonine [unknownCompartment2] -> L-Threonine [cytosol]
   Genes: CNAG_01497 or CNAG_03845 or CNAG_04414

452. 1.0 D-Xylose (extr) + 1.0 H+ (extr) => 1.0 D-Xylose (cytop) + 1.0 H+ (cytop)
   H+ [unknownCompartment2] + D-Xylose [unknownCompartment2] -> H+ [cytosol] + D-Xylose [cytosol]
   Genes: CNAG_03087 or CNAG_06290 or CNAG_03772 or CNAG_03772 or CNAG_06963

453. 1.0 D-Xylose (cytop) => 1.0 D-Xylose (extr)
   D-Xylose [cytosol] -> D-Xylose [unknownCompartment2]
   Genes: CNAG_05336 or CNAG_06521 or CNAG_04920 or CNAG_02479 or CNAG_05336 or CNAG_05324 or CNAG_05336 or CNAG_04920 or CNAG_01936 or CNAG_01936 or CNAG_05387

454. 1.0 D-Xylose (extr) => 1.0 D-Xylose (cytop)
   D-Xylose [unknownCompartment2] -> D-Xylose [cytosol]
   Genes: CNAG_05336 or CNAG_06521 or CNAG_04920 or CNAG_02479 or CNAG_05336 or CNAG_05324 or CNAG_06290 or CNAG_05336 or CNAG_04920 or CNAG_01936 or CNAG_01936 or CNAG_05387

455. 1.0 D-Glucose (extr) + 1.0 H+ (extr) => 1.0 D-Glucose (cytop) + 1.0 H+ (cytop)
   D-Glucose [unknownCompartment2] + H+ [unknownCompartment2] -> D-Glucose [cytosol] + H+ [cytosol]
   Genes: CNAG_06290 or CNAG_04024 or CNAG_03772 or CNAG_03772 or CNAG_06963 or CNAG_03438

456. 1.0 H+ (cytop) + 1.0 D-Glucose (cytop) => 1.0 D-Glucose (extr) + 1.0 H+ (extr)
   D-Glucose [cytosol] + H+ [cytosol] -> D-Glucose [unknownCompartment2] + H+ [unknownCompartment2]
   Genes: CNAG_03438

457. 1.0 D-Glucose (extr) => 1.0 D-Glucose (cytop)
   D-Glucose [unknownCompartment2] -> D-Glucose [cytosol]
   Genes: CNAG_05336 or CNAG_01835 or CNAG_06521 or CNAG_04920 or CNAG_04931 or CNAG_05336 or CNAG_06290 or CNAG_05336 or CNAG_04920 or CNAG_05387

458. 1.0 H2O (cytop) + 1.0 Cephalosporin C (extr) + 1.0 ATP (cytop) => 1.0 Cephalosporin C (cytop) + 1.0 ADP (cytop) + 1.0 Orthophosphate (cytop)
   H2O [cytosol] + ATP [cytosol] + Cephalosporin C [unknownCompartment2] -> ADP [cytosol] + Orthophosphate [cytosol] + Cephalosporin C [cytosol]
   Genes: CNAG_00796 or CNAG_00823 or CNAG_00823 or CNAG_02977 or CNAG_02977

459. 1.0 H2O (cytop) + 1.0 ATP (cytop) + 1.0 Cephalosporin C (cytop) => 1.0 Cephalosporin C (extr) + 1.0 ADP (cytop) + 1.0 Orthophosphate (cytop)
   H2O [cytosol] + ATP [cytosol] + Cephalosporin C [cytosol] -> ADP [cytosol] + Orthophosphate [cytosol] + Cephalosporin C [unknownCompartment2]
   Genes: CNAG_00796 or CNAG_00823 or CNAG_00823 or CNAG_02977 or CNAG_02977

460. 1.0 Cephalosporin C (cytop) + 1.0 H+ (extr) => 1.0 Cephalosporin C (extr) + 1.0 H+ (cytop)
   H+ [unknownCompartment2] + Cephalosporin C [cytosol] -> H+ [cytosol] + Cephalosporin C [unknownCompartment2]
   Genes: CNAG_05994 or CNAG_04714 or CNAG_03051 or CNAG_06610 or CNAG_06119 or CNAG_04794 or CNAG_02561

461. 1.0 H2O (cytop) + 1.0 ATP (cytop) + 1.0 Episterol (cytop) => 1.0 ADP (cytop) + 1.0 Episterol (extr) + 1.0 Orthophosphate (cytop)
   H2O [cytosol] + ATP [cytosol] + Episterol [cytosol] -> ADP [cytosol] + Orthophosphate [cytosol] + Episterol [unknownCompartment2]
   Genes: CNAG_00796 or CNAG_06348 or CNAG_00730 or CNAG_00869 or CNAG_04098 or CNAG_07799 or CNAG_06338

462. 1.0 H2O (cytop) + 1.0 ATP (cytop) + 1.0 Episterol (extr) => 1.0 Episterol (cytop) + 1.0 ADP (cytop) + 1.0 Orthophosphate (cytop)
   H2O [cytosol] + ATP [cytosol] + Episterol [unknownCompartment2] -> ADP [cytosol] + Orthophosphate [cytosol] + Episterol [cytosol]
   Genes: CNAG_00796 or CNAG_06348 or CNAG_00730 or CNAG_00869 or CNAG_04098 or CNAG_07799 or CNAG_06338

463. 1.0 L-Proline (extr) => 1.0 L-Proline (cytop)
   L-Proline [unknownCompartment2] -> L-Proline [cytosol]
   Genes: CNAG_01497 or CNAG_03845 or CNAG_04414

464. 1.0 L-Proline (cytop) + 1.0 H+ (cytop) => 1.0 L-Proline (extr) + 1.0 H+ (extr)
   H+ [cytosol] + L-Proline [cytosol] -> H+ [unknownCompartment2] + L-Proline [unknownCompartment2]
   Genes: CNAG_01904

465. 1.0 L-Proline (extr) + 1.0 H+ (extr) => 1.0 L-Proline (cytop) + 1.0 H+ (cytop)
   H+ [unknownCompartment2] + L-Proline [unknownCompartment2] -> H+ [cytosol] + L-Proline [cytosol]
   Genes: CNAG_02539 or CNAG_05737 or CNAG_01118 or CNAG_07367 or CNAG_07449 or CNAG_07449 or CNAG_07902 or CNAG_07902 or CNAG_05345 or CNAG_05345

466. 1.0 L-Proline (extr) + 1.0 H+ (extr) <=> 1.0 L-Proline (cytop) + 1.0 H+ (cytop)
   H+ [unknownCompartment2] + L-Proline [unknownCompartment2] <-> H+ [cytosol] + L-Proline [cytosol]
   Genes: CNAG_00597 or CNAG_07367 or CNAG_07449 or CNAG_07449 or CNAG_07367 or CNAG_07367 or CNAG_05345 or CNAG_05345 or CNAG_00597 or CNAG_00597

467. 1.0 D-Serine (extr) => 1.0 D-Serine (cytop)
   D-Serine [unknownCompartment2] -> D-Serine [cytosol]
   Genes: CNAG_01497 or CNAG_03845 or CNAG_04414

468. 1.0 H+ (cytop) + 1.0 D-Serine (cytop) => 1.0 D-Serine (extr) + 1.0 H+ (extr)
   H+ [cytosol] + D-Serine [cytosol] -> H+ [unknownCompartment2] + D-Serine [unknownCompartment2]
   Genes: CNAG_01904

469. 1.0 D-Serine (extr) + 1.0 H+ (extr) => 1.0 H+ (cytop) + 1.0 D-Serine (cytop)
   H+ [unknownCompartment2] + D-Serine [unknownCompartment2] -> H+ [cytosol] + D-Serine [cytosol]
   Genes: CNAG_02539 or CNAG_00597 or CNAG_01118 or CNAG_07367 or CNAG_07449 or CNAG_07449 or CNAG_07902 or CNAG_07902 or CNAG_07367 or CNAG_07367 or CNAG_05345 or CNAG_05345 or CNAG_00597 or CNAG_00597

470. 1.0 H2O (cytop) + 1.0 Lanosterol (extr) + 1.0 ATP (cytop) => 1.0 Lanosterol (cytop) + 1.0 ADP (cytop) + 1.0 Orthophosphate (cytop)
   H2O [cytosol] + ATP [cytosol] + Lanosterol [unknownCompartment2] -> ADP [cytosol] + Orthophosphate [cytosol] + Lanosterol [cytosol]
   Genes: CNAG_00796 or CNAG_06348 or CNAG_00730 or CNAG_00869 or CNAG_04098 or CNAG_07799 or CNAG_06338

471. 1.0 H2O (cytop) + 1.0 Lanosterol (cytop) + 1.0 ATP (cytop) => 1.0 Lanosterol (extr) + 1.0 ADP (cytop) + 1.0 Orthophosphate (cytop)
   H2O [cytosol] + ATP [cytosol] + Lanosterol [cytosol] -> ADP [cytosol] + Orthophosphate [cytosol] + Lanosterol [unknownCompartment2]
   Genes: CNAG_00796 or CNAG_06348 or CNAG_00730 or CNAG_00869 or CNAG_04098 or CNAG_07799 or CNAG_06338

472. 1.0 beta-D-Glucose (extr) => 1.0 beta-D-Glucose (cytop)
   beta-D-Glucose [unknownCompartment2] -> beta-D-Glucose [cytosol]
   Genes: CNAG_05336 or CNAG_01835 or CNAG_06521 or CNAG_04920 or CNAG_04931 or CNAG_05336 or CNAG_06290 or CNAG_05336 or CNAG_04920 or CNAG_05387

473. 1.0 beta-D-Glucose (cytop) => 1.0 beta-D-Glucose (extr)
   beta-D-Glucose [cytosol] -> beta-D-Glucose [unknownCompartment2]
   Genes: CNAG_05336 or CNAG_01835 or CNAG_04931 or CNAG_05336 or CNAG_05336

474. 1.0 beta-D-Glucose (extr) + 1.0 H+ (extr) => 1.0 H+ (cytop) + 1.0 beta-D-Glucose (cytop)
   H+ [unknownCompartment2] + beta-D-Glucose [unknownCompartment2] -> H+ [cytosol] + beta-D-Glucose [cytosol]
   Genes: CNAG_06290 or CNAG_04024 or CNAG_03772 or CNAG_03772 or CNAG_06963 or CNAG_03438

475. 1.0 H+ (cytop) + 1.0 beta-D-Glucose (cytop) => 1.0 beta-D-Glucose (extr) + 1.0 H+ (extr)
   H+ [cytosol] + beta-D-Glucose [cytosol] -> H+ [unknownCompartment2] + beta-D-Glucose [unknownCompartment2]
   Genes: CNAG_03438

476. 1.0 Glycine (cytop) + 1.0 H+ (cytop) => 1.0 Glycine (extr) + 1.0 H+ (extr)
   Glycine [cytosol] + H+ [cytosol] -> Glycine [unknownCompartment2] + H+ [unknownCompartment2]
   Genes: CNAG_01904

477. 1.0 Glycine (extr) => 1.0 Glycine (cytop)
   Glycine [unknownCompartment2] -> Glycine [cytosol]
   Genes: CNAG_01497 or CNAG_03845 or CNAG_04414 or CNAG_03386

478. 1.0 Glycine (extr) + 1.0 H+ (extr) => 1.0 Glycine (cytop) + 1.0 H+ (cytop)
   Glycine [unknownCompartment2] + H+ [unknownCompartment2] -> Glycine [cytosol] + H+ [cytosol]
   Genes: CNAG_02539 or CNAG_00597 or CNAG_05737 or CNAG_01118 or CNAG_07367 or CNAG_07449 or CNAG_07449 or CNAG_07902 or CNAG_07902 or CNAG_07367 or CNAG_07367 or CNAG_05345 or CNAG_05345 or CNAG_00597 or CNAG_00597

479. 1.0 L-Leucine (extr) => 1.0 L-Leucine (cytop)
   L-Leucine [unknownCompartment2] -> L-Leucine [cytosol]
   Genes: CNAG_01497 or CNAG_03845 or CNAG_04414

480. 1.0 L-Leucine (cytop) + 1.0 H+ (cytop) => 1.0 L-Leucine (extr) + 1.0 H+ (extr)
   H+ [cytosol] + L-Leucine [cytosol] -> H+ [unknownCompartment2] + L-Leucine [unknownCompartment2]
   Genes: CNAG_01904

481. 1.0 L-Leucine (extr) + 1.0 H+ (extr) => 1.0 L-Leucine (cytop) + 1.0 H+ (cytop)
   H+ [unknownCompartment2] + L-Leucine [unknownCompartment2] -> H+ [cytosol] + L-Leucine [cytosol]
   Genes: CNAG_02539 or CNAG_00597 or CNAG_05737 or CNAG_01118 or CNAG_07367 or CNAG_07449 or CNAG_07449 or CNAG_07902 or CNAG_07902 or CNAG_05345 or CNAG_05345 or CNAG_00597 or CNAG_00597

482. 1.0 S-Adenosyl-L-methionine (extr) => 1.0 S-Adenosyl-L-methionine (cytop)
   S-Adenosyl-L-methionine [unknownCompartment2] -> S-Adenosyl-L-methionine [cytosol]
   Genes: CNAG_01497 or CNAG_03274 or CNAG_03845 or CNAG_04414

483. S-Adenosyl-L-methionine (cytop) + H+ (cytop) <=> S-Adenosyl-L-methionine (mito) + H+ (mito)
   S-Adenosyl-L-methionine [cytosol] + H+ [cytosol] <-> S-Adenosyl-L-methionine [unknownCompartment3] + H+ [unknownCompartment3]
   Genes: CNAG_01904

484. 1.0 S-Adenosyl-L-methionine (cytop) + 1.0 H+ (cytop) => 1.0 S-Adenosyl-L-methionine (extr) + 1.0 H+ (extr)
   S-Adenosyl-L-methionine [cytosol] + H+ [cytosol] -> S-Adenosyl-L-methionine [unknownCompartment2] + H+ [unknownCompartment2]
   Genes: CNAG_01904

485. 1.0 S-Adenosyl-L-methionine (extr) + 1.0 H+ (extr) => 1.0 S-Adenosyl-L-methionine (cytop) + 1.0 H+ (cytop)
   S-Adenosyl-L-methionine [unknownCompartment2] + H+ [unknownCompartment2] -> S-Adenosyl-L-methionine [cytosol] + H+ [cytosol]
   Genes: CNAG_02539 or CNAG_01118 or CNAG_07367 or CNAG_07449 or CNAG_07449 or CNAG_07902 or CNAG_07902 or CNAG_05345 or CNAG_05345

486. 1.0 Carnosine (extr) => 1.0 Carnosine (cytop)
   Carnosine [unknownCompartment2] -> Carnosine [cytosol]
   Genes: CNAG_05352

487. 1.0 H2O (cytop) + 1.0 Carnosine (cytop) + 1.0 ATP (cytop) => 1.0 Carnosine (extr) + 1.0 ADP (cytop) + 1.0 Orthophosphate (cytop)
   H2O [cytosol] + ATP [cytosol] + Carnosine [cytosol] -> ADP [cytosol] + Orthophosphate [cytosol] + Carnosine [unknownCompartment2]
   Genes: CNAG_00796

488. 1.0 H2O (cytop) + 1.0 Carnosine (extr) + 1.0 ATP (cytop) => 1.0 Carnosine (cytop) + 1.0 ADP (cytop) + 1.0 Orthophosphate (cytop)
   H2O [cytosol] + ATP [cytosol] + Carnosine [unknownCompartment2] -> ADP [cytosol] + Orthophosphate [cytosol] + Carnosine [cytosol]
   Genes: CNAG_00796

489. 1.0 Carnosine (cytop) + 1.0 H+ (cytop) => 1.0 Carnosine (extr) + 1.0 H+ (extr)
   H+ [cytosol] + Carnosine [cytosol] -> H+ [unknownCompartment2] + Carnosine [unknownCompartment2]
   Genes: CNAG_01946 or CNAG_02465 or CNAG_03559 or CNAG_05833 or CNAG_06652 or CNAG_04616 or CNAG_06875 or CNAG_00726 or CNAG_05992

490. 1.0 Carnosine (cytop) => 1.0 Carnosine (extr)
   Carnosine [cytosol] -> Carnosine [unknownCompartment2]
   Genes: CNAG_05352

491. 1.0 gamma-L-Glutamyl-L-cysteine (cytop) => 1.0 gamma-L-Glutamyl-L-cysteine (extr)
   gamma-L-Glutamyl-L-cysteine [cytosol] -> gamma-L-Glutamyl-L-cysteine [unknownCompartment2]
   Genes: CNAG_05352

492. 1.0 gamma-L-Glutamyl-L-cysteine (extr) => 1.0 gamma-L-Glutamyl-L-cysteine (cytop)
   gamma-L-Glutamyl-L-cysteine [unknownCompartment2] -> gamma-L-Glutamyl-L-cysteine [cytosol]
   Genes: CNAG_05352

493. 1.0 gamma-L-Glutamyl-L-cysteine (cytop) + 1.0 H+ (cytop) => 1.0 gamma-L-Glutamyl-L-cysteine (extr) + 1.0 H+ (extr)
   H+ [cytosol] + gamma-L-Glutamyl-L-cysteine [cytosol] -> H+ [unknownCompartment2] + gamma-L-Glutamyl-L-cysteine [unknownCompartment2]
   Genes: CNAG_01946 or CNAG_02465 or CNAG_03559 or CNAG_05833 or CNAG_06652 or CNAG_04616 or CNAG_06875 or CNAG_00726 or CNAG_05992

494. 1.0 H2O (cytop) + 1.0 gamma-L-Glutamyl-L-cysteine (extr) + 1.0 ATP (cytop) => 1.0 gamma-L-Glutamyl-L-cysteine (cytop) + 1.0 ADP (cytop) + 1.0 Orthophosphate (cytop)
   H2O [cytosol] + ATP [cytosol] + gamma-L-Glutamyl-L-cysteine [unknownCompartment2] -> ADP [cytosol] + Orthophosphate [cytosol] + gamma-L-Glutamyl-L-cysteine [cytosol]
   Genes: CNAG_00796

495. 1.0 H2O (cytop) + 1.0 gamma-L-Glutamyl-L-cysteine (cytop) + 1.0 ATP (cytop) => 1.0 gamma-L-Glutamyl-L-cysteine (extr) + 1.0 ADP (cytop) + 1.0 Orthophosphate (cytop)
   H2O [cytosol] + ATP [cytosol] + gamma-L-Glutamyl-L-cysteine [cytosol] -> ADP [cytosol] + Orthophosphate [cytosol] + gamma-L-Glutamyl-L-cysteine [unknownCompartment2]
   Genes: CNAG_00796

496. 1.0 H2O (cytop) + 1.0 ATP (cytop) + 1.0 Sterol 3-beta-D-glucoside (cytop) => 1.0 ADP (cytop) + 1.0 Orthophosphate (cytop) + 1.0 Sterol 3-beta-D-glucoside (extr)
   H2O [cytosol] + ATP [cytosol] + Sterol 3-beta-D-glucoside [cytosol] -> ADP [cytosol] + Orthophosphate [cytosol] + Sterol 3-beta-D-glucoside [unknownCompartment2]
   Genes: CNAG_00796 or CNAG_06348 or CNAG_00730 or CNAG_00869 or CNAG_04098 or CNAG_07799 or CNAG_06338

497. 1.0 H2O (cytop) + 1.0 ATP (cytop) + 1.0 Sterol 3-beta-D-glucoside (extr) => 1.0 Sterol 3-beta-D-glucoside (cytop) + 1.0 ADP (cytop) + 1.0 Orthophosphate (cytop)
   H2O [cytosol] + ATP [cytosol] + Sterol 3-beta-D-glucoside [unknownCompartment2] -> ADP [cytosol] + Orthophosphate [cytosol] + Sterol 3-beta-D-glucoside [cytosol]
   Genes: CNAG_00796 or CNAG_06348 or CNAG_00730 or CNAG_00869 or CNAG_04098 or CNAG_07799 or CNAG_06338

498. Folate (mito) => Folate (cytop)
   Folate [unknownCompartment3] -> Folate [cytosol]

499. Folate (cytop) + H+ (cytop) <=> Folate (mito) + H+ (mito)
   H+ [cytosol] + Folate [cytosol] <-> H+ [unknownCompartment3] + Folate [unknownCompartment3]
   Genes: CNAG_03150

500. 1.0 L-Homocysteine (extr) + 1.0 H+ (extr) => 1.0 L-Homocysteine (cytop) + 1.0 H+ (cytop)
   H+ [unknownCompartment2] + L-Homocysteine [unknownCompartment2] -> H+ [cytosol] + L-Homocysteine [cytosol]
   Genes: CNAG_02539 or CNAG_01118 or CNAG_07367 or CNAG_07449 or CNAG_07449 or CNAG_07902 or CNAG_07902 or CNAG_05345 or CNAG_05345

501. 1.0 L-Homocysteine (cytop) + 1.0 H+ (cytop) => 1.0 L-Homocysteine (extr) + 1.0 H+ (extr)
   H+ [cytosol] + L-Homocysteine [cytosol] -> H+ [unknownCompartment2] + L-Homocysteine [unknownCompartment2]
   Genes: CNAG_01904

502. 1.0 L-Homocysteine (extr) => 1.0 L-Homocysteine (cytop)
   L-Homocysteine [unknownCompartment2] -> L-Homocysteine [cytosol]
   Genes: CNAG_01497 or CNAG_03845 or CNAG_04414

503. 1.0 S-Alkyl-L-cysteine (extr) + 1.0 H+ (extr) => 1.0 S-Alkyl-L-cysteine (cytop) + 1.0 H+ (cytop)
   H+ [unknownCompartment2] + S-Alkyl-L-cysteine [unknownCompartment2] -> H+ [cytosol] + S-Alkyl-L-cysteine [cytosol]
   Genes: CNAG_02539 or CNAG_01118 or CNAG_07367 or CNAG_07449 or CNAG_07449 or CNAG_07902 or CNAG_07902 or CNAG_05345 or CNAG_05345

504. 1.0 S-Alkyl-L-cysteine (cytop) + 1.0 H+ (cytop) => 1.0 S-Alkyl-L-cysteine (extr) + 1.0 H+ (extr)
   H+ [cytosol] + S-Alkyl-L-cysteine [cytosol] -> H+ [unknownCompartment2] + S-Alkyl-L-cysteine [unknownCompartment2]
   Genes: CNAG_01904

505. 1.0 S-Alkyl-L-cysteine (extr) => 1.0 S-Alkyl-L-cysteine (cytop)
   S-Alkyl-L-cysteine [unknownCompartment2] -> S-Alkyl-L-cysteine [cytosol]
   Genes: CNAG_01497 or CNAG_03845 or CNAG_04414

506. 1.0 H+ (cytop) + 1.0 L-Tryptophan (cytop) => 1.0 L-Tryptophan (extr) + 1.0 H+ (extr)
   L-Tryptophan [cytosol] + H+ [cytosol] -> L-Tryptophan [unknownCompartment2] + H+ [unknownCompartment2]
   Genes: CNAG_01904

507. 1.0 L-Tryptophan (extr) + 1.0 H+ (extr) => 1.0 H+ (cytop) + 1.0 L-Tryptophan (cytop)
   L-Tryptophan [unknownCompartment2] + H+ [unknownCompartment2] -> L-Tryptophan [cytosol] + H+ [cytosol]
   Genes: CNAG_02539 or CNAG_00597 or CNAG_05737 or CNAG_01118 or CNAG_07367 or CNAG_07449 or CNAG_07449 or CNAG_07902 or CNAG_07902 or CNAG_05345 or CNAG_05345 or CNAG_00597 or CNAG_00597

508. 1.0 L-Tryptophan (extr) => 1.0 L-Tryptophan (cytop)
   L-Tryptophan [unknownCompartment2] -> L-Tryptophan [cytosol]
   Genes: CNAG_01497 or CNAG_03845 or CNAG_04414

509. 1.0 H2O (cytop) + 1.0 Lathosterol (cytop) + 1.0 ATP (cytop) => 1.0 Lathosterol (extr) + 1.0 ADP (cytop) + 1.0 Orthophosphate (cytop)
   H2O [cytosol] + ATP [cytosol] + Lathosterol [cytosol] -> ADP [cytosol] + Orthophosphate [cytosol] + Lathosterol [unknownCompartment2]
   Genes: CNAG_00796 or CNAG_06348 or CNAG_00730 or CNAG_00869 or CNAG_04098 or CNAG_07799 or CNAG_06338

510. 1.0 H2O (cytop) + 1.0 Lathosterol (extr) + 1.0 ATP (cytop) => 1.0 Lathosterol (cytop) + 1.0 ADP (cytop) + 1.0 Orthophosphate (cytop)
   H2O [cytosol] + ATP [cytosol] + Lathosterol [unknownCompartment2] -> ADP [cytosol] + Orthophosphate [cytosol] + Lathosterol [cytosol]
   Genes: CNAG_00796 or CNAG_06348 or CNAG_00730 or CNAG_00869 or CNAG_04098 or CNAG_07799 or CNAG_06338

511. 1.0 H2O (cytop) + 1.0 ATP (cytop) + 1.0 5,7,24(28)-Ergostatrienol (cytop) => 1.0 5,7,24(28)-Ergostatrienol (extr) + 1.0 ADP (cytop) + 1.0 Orthophosphate (cytop)
   H2O [cytosol] + ATP [cytosol] + 5,7,24(28)-Ergostatrienol [cytosol] -> ADP [cytosol] + Orthophosphate [cytosol] + 5,7,24(28)-Ergostatrienol [unknownCompartment2]
   Genes: CNAG_00796 or CNAG_06348 or CNAG_00730 or CNAG_00869 or CNAG_04098 or CNAG_07799 or CNAG_06338

512. 1.0 H2O (cytop) + 1.0 5,7,24(28)-Ergostatrienol (extr) + 1.0 ATP (cytop) => 1.0 ADP (cytop) + 1.0 Orthophosphate (cytop) + 1.0 5,7,24(28)-Ergostatrienol (cytop)
   H2O [cytosol] + ATP [cytosol] + 5,7,24(28)-Ergostatrienol [unknownCompartment2] -> ADP [cytosol] + Orthophosphate [cytosol] + 5,7,24(28)-Ergostatrienol [cytosol]
   Genes: CNAG_00796 or CNAG_06348 or CNAG_00730 or CNAG_00869 or CNAG_04098 or CNAG_07799 or CNAG_06338

513. 1.0 D-Ornithine (extr) => 1.0 D-Ornithine (cytop)
   D-Ornithine [unknownCompartment2] -> D-Ornithine [cytosol]
   Genes: CNAG_01497 or CNAG_03845 or CNAG_04414

514. 1.0 D-Ornithine (cytop) + 1.0 H+ (cytop) => 1.0 D-Ornithine (extr) + 1.0 H+ (extr)
   H+ [cytosol] + D-Ornithine [cytosol] -> H+ [unknownCompartment2] + D-Ornithine [unknownCompartment2]
   Genes: CNAG_01904

515. 1.0 D-Ornithine (extr) + 1.0 H+ (extr) => 1.0 D-Ornithine (cytop) + 1.0 H+ (cytop)
   H+ [unknownCompartment2] + D-Ornithine [unknownCompartment2] -> H+ [cytosol] + D-Ornithine [cytosol]
   Genes: CNAG_02539 or CNAG_01118 or CNAG_07367 or CNAG_07449 or CNAG_07449 or CNAG_07902 or CNAG_07902 or CNAG_05345 or CNAG_05345

516. 1.0 H2O (cytop) + 1.0 ATP (cytop) + 1.0 4-Hydroxy-3-polyprenylbenzoate (extr) + 1.0 H+ (cytop) => 1.0 ADP (cytop) + 1.0 Orthophosphate (cytop) + 1.0 4-Hydroxy-3-polyprenylbenzoate (cytop) + 1.0 H+ (extr)
   H2O [cytosol] + ATP [cytosol] + H+ [cytosol] + 4-Hydroxy-3-polyprenylbenzoate [unknownCompartment2] -> ADP [cytosol] + Orthophosphate [cytosol] + H+ [unknownCompartment2] + 4-Hydroxy-3-polyprenylbenzoate [cytosol]
   Genes: CNAG_05282

517. 1.0 H2O (cytop) + 1.0 ATP (cytop) + 1.0 4-Hydroxy-3-polyprenylbenzoate (cytop) + 1.0 H+ (extr) => 1.0 H+ (cytop) + 1.0 4-Hydroxy-3-polyprenylbenzoate (extr) + 1.0 ADP (cytop) + 1.0 Orthophosphate (cytop)
   H2O [cytosol] + ATP [cytosol] + H+ [unknownCompartment2] + 4-Hydroxy-3-polyprenylbenzoate [cytosol] -> ADP [cytosol] + Orthophosphate [cytosol] + H+ [cytosol] + 4-Hydroxy-3-polyprenylbenzoate [unknownCompartment2]
   Genes: CNAG_00383 or CNAG_00383

518. 1.0 Cys-Gly (extr) => 1.0 Cys-Gly (cytop)
   Cys-Gly [unknownCompartment2] -> Cys-Gly [cytosol]
   Genes: CNAG_05352

519. 1.0 Cys-Gly (cytop) + 1.0 H+ (cytop) => 1.0 Cys-Gly (extr) + 1.0 H+ (extr)
   H+ [cytosol] + Cys-Gly [cytosol] -> H+ [unknownCompartment2] + Cys-Gly [unknownCompartment2]
   Genes: CNAG_01946 or CNAG_02465 or CNAG_03559 or CNAG_05833 or CNAG_06652 or CNAG_04616 or CNAG_06875 or CNAG_00726 or CNAG_05992

520. 1.0 H2O (cytop) + 1.0 ATP (cytop) + 1.0 Cys-Gly (extr) => 1.0 Cys-Gly (cytop) + 1.0 ADP (cytop) + 1.0 Orthophosphate (cytop)
   H2O [cytosol] + ATP [cytosol] + Cys-Gly [unknownCompartment2] -> ADP [cytosol] + Orthophosphate [cytosol] + Cys-Gly [cytosol]
   Genes: CNAG_00796

521. 1.0 H2O (cytop) + 1.0 Cys-Gly (cytop) + 1.0 ATP (cytop) => 1.0 Cys-Gly (extr) + 1.0 ADP (cytop) + 1.0 Orthophosphate (cytop)
   H2O [cytosol] + ATP [cytosol] + Cys-Gly [cytosol] -> ADP [cytosol] + Orthophosphate [cytosol] + Cys-Gly [unknownCompartment2]
   Genes: CNAG_00796

522. 1.0 Cys-Gly (cytop) => 1.0 Cys-Gly (extr)
   Cys-Gly [cytosol] -> Cys-Gly [unknownCompartment2]
   Genes: CNAG_05352

523. 1.0 H2O (cytop) + 1.0 N-Acylsphingosine (cytop) + 1.0 ATP (cytop) + 1.0 H+ (extr) => 1.0 H+ (cytop) + 1.0 ADP (cytop) + 1.0 Orthophosphate (cytop) + 1.0 N-Acylsphingosine (extr)
   H2O [cytosol] + ATP [cytosol] + H+ [unknownCompartment2] + N-Acylsphingosine [cytosol] -> ADP [cytosol] + Orthophosphate [cytosol] + H+ [cytosol] + N-Acylsphingosine [unknownCompartment2]
   Genes: CNAG_00383 or CNAG_00383

524. 1.0 H2O (cytop) + 1.0 ATP (cytop) + 1.0 H+ (cytop) + 1.0 N-Acylsphingosine (extr) => 1.0 N-Acylsphingosine (cytop) + 1.0 ADP (cytop) + 1.0 Orthophosphate (cytop) + 1.0 H+ (extr)
   H2O [cytosol] + ATP [cytosol] + H+ [cytosol] + N-Acylsphingosine [unknownCompartment2] -> ADP [cytosol] + Orthophosphate [cytosol] + H+ [unknownCompartment2] + N-Acylsphingosine [cytosol]
   Genes: CNAG_05282

525. 1.0 D-Glutamine (extr) + 1.0 H+ (extr) => 1.0 H+ (cytop) + 1.0 D-Glutamine (cytop)
   H+ [unknownCompartment2] + D-Glutamine [unknownCompartment2] -> H+ [cytosol] + D-Glutamine [cytosol]
   Genes: CNAG_02539 or CNAG_01118 or CNAG_07367 or CNAG_07449 or CNAG_07449 or CNAG_07902 or CNAG_07902 or CNAG_05345 or CNAG_05345

526. 1.0 D-Glutamine (cytop) + 1.0 H+ (cytop) => 1.0 H+ (extr) + 1.0 D-Glutamine (extr)
   H+ [cytosol] + D-Glutamine [cytosol] -> H+ [unknownCompartment2] + D-Glutamine [unknownCompartment2]
   Genes: CNAG_01904

527. 1.0 D-Glutamine (extr) => 1.0 D-Glutamine (cytop)
   D-Glutamine [unknownCompartment2] -> D-Glutamine [cytosol]
   Genes: CNAG_01497 or CNAG_03845 or CNAG_04414

528. 1.0 L-Pyrrolysine (cytop) + 1.0 H+ (cytop) => 1.0 L-Pyrrolysine (extr) + 1.0 H+ (extr)
   H+ [cytosol] + L-Pyrrolysine [cytosol] -> H+ [unknownCompartment2] + L-Pyrrolysine [unknownCompartment2]
   Genes: CNAG_01904

529. 1.0 L-Pyrrolysine (extr) + 1.0 H+ (extr) => 1.0 L-Pyrrolysine (cytop) + 1.0 H+ (cytop)
   H+ [unknownCompartment2] + L-Pyrrolysine [unknownCompartment2] -> H+ [cytosol] + L-Pyrrolysine [cytosol]
   Genes: CNAG_02539 or CNAG_01118 or CNAG_07367 or CNAG_07449 or CNAG_07449 or CNAG_07902 or CNAG_07902 or CNAG_05345 or CNAG_05345

530. 1.0 L-Pyrrolysine (extr) => 1.0 L-Pyrrolysine (cytop)
   L-Pyrrolysine [unknownCompartment2] -> L-Pyrrolysine [cytosol]
   Genes: CNAG_01497 or CNAG_03845 or CNAG_04414

531. 1.0 L-Cystine (extr) + 1.0 H+ (extr) => 1.0 H+ (cytop) + 1.0 L-Cystine (cytop)
   H+ [unknownCompartment2] + L-Cystine [unknownCompartment2] -> H+ [cytosol] + L-Cystine [cytosol]
   Genes: CNAG_02539 or CNAG_01118 or CNAG_07367 or CNAG_07449 or CNAG_07449 or CNAG_07902 or CNAG_07902 or CNAG_05345 or CNAG_05345

532. 1.0 H+ (cytop) + 1.0 L-Cystine (cytop) => 1.0 L-Cystine (extr) + 1.0 H+ (extr)
   H+ [cytosol] + L-Cystine [cytosol] -> H+ [unknownCompartment2] + L-Cystine [unknownCompartment2]
   Genes: CNAG_01904

533. 1.0 L-Cystine (extr) => 1.0 L-Cystine (cytop)
   L-Cystine [unknownCompartment2] -> L-Cystine [cytosol]
   Genes: CNAG_01497 or CNAG_03845 or CNAG_04414

534. 1.0 H+ (cytop) + 1.0 D-Proline (cytop) => 1.0 D-Proline (extr) + 1.0 H+ (extr)
   H+ [cytosol] + D-Proline [cytosol] -> H+ [unknownCompartment2] + D-Proline [unknownCompartment2]
   Genes: CNAG_01904

535. 1.0 D-Proline (extr) => 1.0 D-Proline (cytop)
   D-Proline [unknownCompartment2] -> D-Proline [cytosol]
   Genes: CNAG_01497 or CNAG_03845 or CNAG_04414

536. 1.0 D-Proline (extr) + 1.0 H+ (extr) => 1.0 H+ (cytop) + 1.0 D-Proline (cytop)
   H+ [unknownCompartment2] + D-Proline [unknownCompartment2] -> H+ [cytosol] + D-Proline [cytosol]
   Genes: CNAG_02539 or CNAG_01118 or CNAG_07367 or CNAG_07449 or CNAG_07449 or CNAG_07902 or CNAG_07902 or CNAG_05345 or CNAG_05345

537. 1.0 H2O (cytop) + 1.0 Oxytetracycline (extr) + 1.0 ATP (cytop) => 1.0 Oxytetracycline (cytop) + 1.0 ADP (cytop) + 1.0 Orthophosphate (cytop)
   H2O [cytosol] + ATP [cytosol] + Oxytetracycline [unknownCompartment2] -> ADP [cytosol] + Orthophosphate [cytosol] + Oxytetracycline [cytosol]
   Genes: CNAG_03503 or CNAG_03503 or CNAG_00796 or CNAG_03503 or CNAG_00823 or CNAG_00823 or CNAG_02977 or CNAG_02977

538. 1.0 H2O (cytop) + 1.0 ATP (cytop) + 1.0 Oxytetracycline (cytop) => 1.0 Oxytetracycline (extr) + 1.0 ADP (cytop) + 1.0 Orthophosphate (cytop)
   H2O [cytosol] + ATP [cytosol] + Oxytetracycline [cytosol] -> ADP [cytosol] + Orthophosphate [cytosol] + Oxytetracycline [unknownCompartment2]
   Genes: CNAG_03503 or CNAG_03503 or CNAG_00796 or CNAG_03503 or CNAG_00823 or CNAG_00823 or CNAG_02977 or CNAG_02977

539. 1.0 3,4-Dihydroxy-L-phenylalanine (extr) + 1.0 H+ (extr) => 1.0 3,4-Dihydroxy-L-phenylalanine (cytop) + 1.0 H+ (cytop)
   H+ [unknownCompartment2] + 3,4-Dihydroxy-L-phenylalanine [unknownCompartment2] -> H+ [cytosol] + 3,4-Dihydroxy-L-phenylalanine [cytosol]
   Genes: CNAG_02539 or CNAG_01118 or CNAG_07367 or CNAG_07449 or CNAG_07449 or CNAG_07902 or CNAG_07902 or CNAG_05345 or CNAG_05345

540. 1.0 3,4-Dihydroxy-L-phenylalanine (cytop) + 1.0 H+ (cytop) => 1.0 3,4-Dihydroxy-L-phenylalanine (extr) + 1.0 H+ (extr)
   H+ [cytosol] + 3,4-Dihydroxy-L-phenylalanine [cytosol] -> H+ [unknownCompartment2] + 3,4-Dihydroxy-L-phenylalanine [unknownCompartment2]
   Genes: CNAG_01904

541. 1.0 3,4-Dihydroxy-L-phenylalanine (extr) => 1.0 3,4-Dihydroxy-L-phenylalanine (cytop)
   3,4-Dihydroxy-L-phenylalanine [unknownCompartment2] -> 3,4-Dihydroxy-L-phenylalanine [cytosol]
   Genes: CNAG_01497 or CNAG_03845 or CNAG_04414

542. 1.0 Carbamate (cytop) + 1.0 H+ (cytop) => 1.0 Carbamate (extr) + 1.0 H+ (extr)
   H+ [cytosol] + Carbamate [cytosol] -> H+ [unknownCompartment2] + Carbamate [unknownCompartment2]
   Genes: CNAG_01904

543. 1.0 Carbamate (extr) + 1.0 H+ (extr) => 1.0 Carbamate (cytop) + 1.0 H+ (cytop)
   H+ [unknownCompartment2] + Carbamate [unknownCompartment2] -> H+ [cytosol] + Carbamate [cytosol]
   Genes: CNAG_02539 or CNAG_01118 or CNAG_07367 or CNAG_07449 or CNAG_07449 or CNAG_07902 or CNAG_07902 or CNAG_05345 or CNAG_05345

544. 1.0 Carbamate (extr) => 1.0 Carbamate (cytop)
   Carbamate [unknownCompartment2] -> Carbamate [cytosol]
   Genes: CNAG_01497 or CNAG_03845 or CNAG_04414

545. 1.0 L-Glutamine (extr) => 1.0 L-Glutamine (cytop)
   L-Glutamine [unknownCompartment2] -> L-Glutamine [cytosol]
   Genes: CNAG_01497 or CNAG_03845 or CNAG_04414

546. 1.0 H+ (cytop) + 1.0 L-Glutamine (cytop) => 1.0 L-Glutamine (extr) + 1.0 H+ (extr)
   L-Glutamine [cytosol] + H+ [cytosol] -> L-Glutamine [unknownCompartment2] + H+ [unknownCompartment2]
   Genes: CNAG_01904

547. 1.0 L-Glutamine (extr) + 1.0 H+ (extr) => 1.0 H+ (cytop) + 1.0 L-Glutamine (cytop)
   L-Glutamine [unknownCompartment2] + H+ [unknownCompartment2] -> L-Glutamine [cytosol] + H+ [cytosol]
   Genes: CNAG_02539 or CNAG_00597 or CNAG_05737 or CNAG_01118 or CNAG_07367 or CNAG_07449 or CNAG_07449 or CNAG_07902 or CNAG_07902 or CNAG_07367 or CNAG_07367 or CNAG_05345 or CNAG_05345 or CNAG_00597 or CNAG_00597

548. 1.0 L-Methionine (extr) + 1.0 H+ (extr) => 1.0 H+ (cytop) + 1.0 L-Methionine (cytop)
   L-Methionine [unknownCompartment2] + H+ [unknownCompartment2] -> L-Methionine [cytosol] + H+ [cytosol]
   Genes: CNAG_02539 or CNAG_07693 or CNAG_07693 or CNAG_05737 or CNAG_07693 or CNAG_01118 or CNAG_07367 or CNAG_07449 or CNAG_07449 or CNAG_07902 or CNAG_07902 or CNAG_05345 or CNAG_05345

549. 1.0 H+ (cytop) + 1.0 L-Methionine (cytop) => 1.0 L-Methionine (extr) + 1.0 H+ (extr)
   L-Methionine [cytosol] + H+ [cytosol] -> L-Methionine [unknownCompartment2] + H+ [unknownCompartment2]
   Genes: CNAG_01904

550. 1.0 L-Methionine (extr) => 1.0 L-Methionine (cytop)
   L-Methionine [unknownCompartment2] -> L-Methionine [cytosol]
   Genes: CNAG_01497 or CNAG_03845 or CNAG_04414

551. 1.0 H2O (cytop) + 1.0 Zymosterol (extr) + 1.0 ATP (cytop) => 1.0 Zymosterol (cytop) + 1.0 ADP (cytop) + 1.0 Orthophosphate (cytop)
   H2O [cytosol] + ATP [cytosol] + Zymosterol [unknownCompartment2] -> ADP [cytosol] + Orthophosphate [cytosol] + Zymosterol [cytosol]
   Genes: CNAG_00796 or CNAG_06348 or CNAG_00730 or CNAG_00869 or CNAG_04098 or CNAG_07799 or CNAG_06338

552. 1.0 H2O (cytop) + 1.0 Zymosterol (cytop) + 1.0 ATP (cytop) => 1.0 Zymosterol (extr) + 1.0 ADP (cytop) + 1.0 Orthophosphate (cytop)
   H2O [cytosol] + ATP [cytosol] + Zymosterol [cytosol] -> ADP [cytosol] + Orthophosphate [cytosol] + Zymosterol [unknownCompartment2]
   Genes: CNAG_00796 or CNAG_06348 or CNAG_00730 or CNAG_00869 or CNAG_04098 or CNAG_07799 or CNAG_06338

553. 1.0 beta-Alanyl-N(pi)-methyl-L-histidine (cytop) => 1.0 beta-Alanyl-N(pi)-methyl-L-histidine (extr)
   beta-Alanyl-N(pi)-methyl-L-histidine [cytosol] -> beta-Alanyl-N(pi)-methyl-L-histidine [unknownCompartment2]
   Genes: CNAG_05352

554. 1.0 beta-Alanyl-N(pi)-methyl-L-histidine (extr) => 1.0 beta-Alanyl-N(pi)-methyl-L-histidine (cytop)
   beta-Alanyl-N(pi)-methyl-L-histidine [unknownCompartment2] -> beta-Alanyl-N(pi)-methyl-L-histidine [cytosol]
   Genes: CNAG_05352

555. 1.0 beta-Alanyl-N(pi)-methyl-L-histidine (cytop) + 1.0 H+ (cytop) => 1.0 beta-Alanyl-N(pi)-methyl-L-histidine (extr) + 1.0 H+ (extr)
   H+ [cytosol] + beta-Alanyl-N(pi)-methyl-L-histidine [cytosol] -> H+ [unknownCompartment2] + beta-Alanyl-N(pi)-methyl-L-histidine [unknownCompartment2]
   Genes: CNAG_01946 or CNAG_02465 or CNAG_03559 or CNAG_05833 or CNAG_06652 or CNAG_04616 or CNAG_06875 or CNAG_00726 or CNAG_05992

556. 1.0 H2O (cytop) + 1.0 ATP (cytop) + 1.0 beta-Alanyl-N(pi)-methyl-L-histidine (extr) => 1.0 beta-Alanyl-N(pi)-methyl-L-histidine (cytop) + 1.0 ADP (cytop) + 1.0 Orthophosphate (cytop)
   H2O [cytosol] + ATP [cytosol] + beta-Alanyl-N(pi)-methyl-L-histidine [unknownCompartment2] -> ADP [cytosol] + Orthophosphate [cytosol] + beta-Alanyl-N(pi)-methyl-L-histidine [cytosol]
   Genes: CNAG_00796

557. 1.0 H2O (cytop) + 1.0 beta-Alanyl-N(pi)-methyl-L-histidine (cytop) + 1.0 ATP (cytop) => 1.0 ADP (cytop) + 1.0 Orthophosphate (cytop) + 1.0 beta-Alanyl-N(pi)-methyl-L-histidine (extr)
   H2O [cytosol] + ATP [cytosol] + beta-Alanyl-N(pi)-methyl-L-histidine [cytosol] -> ADP [cytosol] + Orthophosphate [cytosol] + beta-Alanyl-N(pi)-methyl-L-histidine [unknownCompartment2]
   Genes: CNAG_00796

558. 1.0 L-2-Aminoadipate (cytop) + 1.0 H+ (cytop) => 1.0 L-2-Aminoadipate (extr) + 1.0 H+ (extr)
   H+ [cytosol] + L-2-Aminoadipate [cytosol] -> H+ [unknownCompartment2] + L-2-Aminoadipate [unknownCompartment2]
   Genes: CNAG_01904

559. 1.0 L-2-Aminoadipate (extr) => 1.0 L-2-Aminoadipate (cytop)
   L-2-Aminoadipate [unknownCompartment2] -> L-2-Aminoadipate [cytosol]
   Genes: CNAG_01497 or CNAG_03845 or CNAG_04414

560. 1.0 L-2-Aminoadipate (extr) + 1.0 H+ (extr) => 1.0 L-2-Aminoadipate (cytop) + 1.0 H+ (cytop)
   H+ [unknownCompartment2] + L-2-Aminoadipate [unknownCompartment2] -> H+ [cytosol] + L-2-Aminoadipate [cytosol]
   Genes: CNAG_02539 or CNAG_01118 or CNAG_07367 or CNAG_07449 or CNAG_07449 or CNAG_07902 or CNAG_07902 or CNAG_05345 or CNAG_05345

561. 1.0 Peptide diphthamide (extr) => 1.0 Peptide diphthamide (cytop)
   Peptide diphthamide [unknownCompartment2] -> Peptide diphthamide [cytosol]
   Genes: CNAG_01497 or CNAG_03845 or CNAG_04414

562. 1.0 H+ (cytop) + 1.0 Peptide diphthamide (cytop) => 1.0 Peptide diphthamide (extr) + 1.0 H+ (extr)
   H+ [cytosol] + Peptide diphthamide [cytosol] -> H+ [unknownCompartment2] + Peptide diphthamide [unknownCompartment2]
   Genes: CNAG_01904

563. 1.0 Peptide diphthamide (extr) + 1.0 H+ (extr) => 1.0 H+ (cytop) + 1.0 Peptide diphthamide (cytop)
   H+ [unknownCompartment2] + Peptide diphthamide [unknownCompartment2] -> H+ [cytosol] + Peptide diphthamide [cytosol]
   Genes: CNAG_02539 or CNAG_01118 or CNAG_07367 or CNAG_07449 or CNAG_07449 or CNAG_07902 or CNAG_07902 or CNAG_05345 or CNAG_05345

564. 1.0 L-Kynurenine (extr) => 1.0 L-Kynurenine (cytop)
   L-Kynurenine [unknownCompartment2] -> L-Kynurenine [cytosol]
   Genes: CNAG_01497 or CNAG_03845 or CNAG_04414

565. 1.0 H+ (cytop) + 1.0 L-Kynurenine (cytop) => 1.0 L-Kynurenine (extr) + 1.0 H+ (extr)
   H+ [cytosol] + L-Kynurenine [cytosol] -> H+ [unknownCompartment2] + L-Kynurenine [unknownCompartment2]
   Genes: CNAG_01904

566. 1.0 L-Kynurenine (extr) + 1.0 H+ (extr) => 1.0 H+ (cytop) + 1.0 L-Kynurenine (cytop)
   H+ [unknownCompartment2] + L-Kynurenine [unknownCompartment2] -> H+ [cytosol] + L-Kynurenine [cytosol]
   Genes: CNAG_02539 or CNAG_01118 or CNAG_07367 or CNAG_07449 or CNAG_07449 or CNAG_07902 or CNAG_07902 or CNAG_05345 or CNAG_05345

567. 1.0 L-Phenylalanine (cytop) + 1.0 H+ (cytop) => 1.0 L-Phenylalanine (extr) + 1.0 H+ (extr)
   L-Phenylalanine [cytosol] + H+ [cytosol] -> L-Phenylalanine [unknownCompartment2] + H+ [unknownCompartment2]
   Genes: CNAG_01904

568. 1.0 L-Phenylalanine (extr) => 1.0 L-Phenylalanine (cytop)
   L-Phenylalanine [unknownCompartment2] -> L-Phenylalanine [cytosol]
   Genes: CNAG_01497 or CNAG_03845 or CNAG_04414

569. 1.0 H2O (cytop) + 1.0 ATP (cytop) + 1.0 L-Phenylalanine (cytop) => 1.0 ADP (cytop) + 1.0 Orthophosphate (cytop) + 1.0 L-Phenylalanine (extr)
   H2O [cytosol] + ATP [cytosol] + L-Phenylalanine [cytosol] -> ADP [cytosol] + Orthophosphate [cytosol] + L-Phenylalanine [unknownCompartment2]
   Genes: CNAG_06909 or CNAG_06909

570. 1.0 L-Phenylalanine (extr) + 1.0 H+ (extr) => 1.0 L-Phenylalanine (cytop) + 1.0 H+ (cytop)
   L-Phenylalanine [unknownCompartment2] + H+ [unknownCompartment2] -> L-Phenylalanine [cytosol] + H+ [cytosol]
   Genes: CNAG_02539 or CNAG_00597 or CNAG_05737 or CNAG_01118 or CNAG_07367 or CNAG_07449 or CNAG_07449 or CNAG_07902 or CNAG_07902 or CNAG_05345 or CNAG_05345 or CNAG_00597 or CNAG_00597

571. 1.0 H2O (cytop) + 1.0 ATP (cytop) + 1.0 (9Z,15Z)-(13S)-12,13-Epoxyoctadeca-9,11,15-trienoic acid (extr) => 1.0 (9Z,15Z)-(13S)-12,13-Epoxyoctadeca-9,11,15-trienoic acid (cytop) + 1.0 ADP (cytop) + 1.0 Orthophosphate (cytop)
   H2O [cytosol] + ATP [cytosol] + (9Z,15Z)-(13S)-12,13-Epoxyoctadeca-9,11,15-trienoic acid [unknownCompartment2] -> ADP [cytosol] + Orthophosphate [cytosol] + (9Z,15Z)-(13S)-12,13-Epoxyoctadeca-9,11,15-trienoic acid [cytosol]
   Genes: CNAG_00796 or CNAG_02764

572. 1.0 H2O (cytop) + 1.0 (9Z,15Z)-(13S)-12,13-Epoxyoctadeca-9,11,15-trienoic acid (cytop) + 1.0 ATP (cytop) => 1.0 ADP (cytop) + 1.0 (9Z,15Z)-(13S)-12,13-Epoxyoctadeca-9,11,15-trienoic acid (extr) + 1.0 Orthophosphate (cytop)
   H2O [cytosol] + ATP [cytosol] + (9Z,15Z)-(13S)-12,13-Epoxyoctadeca-9,11,15-trienoic acid [cytosol] -> ADP [cytosol] + Orthophosphate [cytosol] + (9Z,15Z)-(13S)-12,13-Epoxyoctadeca-9,11,15-trienoic acid [unknownCompartment2]
   Genes: CNAG_00796 or CNAG_02764

573. 1.0 H2O (cytop) + 1.0 ATP (cytop) + 1.0 Chlortetracycline (extr) => 1.0 Chlortetracycline (cytop) + 1.0 ADP (cytop) + 1.0 Orthophosphate (cytop)
   H2O [cytosol] + ATP [cytosol] + Chlortetracycline [unknownCompartment2] -> ADP [cytosol] + Orthophosphate [cytosol] + Chlortetracycline [cytosol]
   Genes: CNAG_03503 or CNAG_03503 or CNAG_00796 or CNAG_03503 or CNAG_00823 or CNAG_00823 or CNAG_02977 or CNAG_02977

574. 1.0 H2O (cytop) + 1.0 ATP (cytop) + 1.0 Chlortetracycline (cytop) => 1.0 ADP (cytop) + 1.0 Orthophosphate (cytop) + 1.0 Chlortetracycline (extr)
   H2O [cytosol] + ATP [cytosol] + Chlortetracycline [cytosol] -> ADP [cytosol] + Orthophosphate [cytosol] + Chlortetracycline [unknownCompartment2]
   Genes: CNAG_03503 or CNAG_03503 or CNAG_00796 or CNAG_03503 or CNAG_00823 or CNAG_00823 or CNAG_02977 or CNAG_02977

575. 1.0 N6,N6,N6-Trimethyl-L-lysine (extr) + 1.0 H+ (extr) => 1.0 H+ (cytop) + 1.0 N6,N6,N6-Trimethyl-L-lysine (cytop)
   H+ [unknownCompartment2] + N6,N6,N6-Trimethyl-L-lysine [unknownCompartment2] -> H+ [cytosol] + N6,N6,N6-Trimethyl-L-lysine [cytosol]
   Genes: CNAG_02539 or CNAG_01118 or CNAG_07367 or CNAG_07449 or CNAG_07449 or CNAG_07902 or CNAG_07902 or CNAG_05345 or CNAG_05345